One subsystem of Path2Models BMID000000141309, a genome-scale metabolic model of Escherichia coli O157:H7 str. Sakai: 14 reactions and 16 genes.
The model assigns no subsystems; reactions are grouped by the KEGG pathway of their KEGG reaction, so a group may be only a fragment of its pathway. Arrows are two-way because the pipeline did not curate directions.

1. L-cysteine:[ThiI] sulfurtransferase, EC 2.8.1.7
   L-cysteine zwitterion + [Enzyme]-cysteine <=> L-alanine zwitterion + [Enzyme]-S-sulfanylcysteine  (intracellular)
   Genes: ECs2387 or ECs3396

2. R07461
   [Enzyme]-S-sulfanylcysteine + C15813 <=> C15814  (intracellular)
   Genes: ECs0477

3. ATP:4-methyl-5-(2-hydroxyethyl)-thiazole 2-phosphotransferase, EC 2.7.1.50
   H(+) + ADP + 4-methyl-5-(2-phosphonatooxyethyl)thiazole(2-) <=> ATP + 5-(2-hydroxyethyl)-4-methylthiazole  (intracellular)
   Genes: ECs2907 or MetaCyc_GJFA_2867_MONOMER

4. ATP:4-amino-2-methyl-5-phosphomethylpyrimidine phosphotransferase, EC 2.7.4.7
   2-Methyl-4-amino-5-hydroxymethylpyrimidine diphosphate + ADP <=> ATP + 4-amino-2-methyl-5-phosphonatomethylpyrimidine(2-)  (intracellular)
   Genes: ECs2906 or MetaCyc_GJFA_2866_MONOMER

5. ATP:4-amino-5-hydroxymethyl-2-methylpyrimidine 5-phosphotransferase, EC 2.7.1.49
   H(+) + ADP + 4-amino-2-methyl-5-phosphonatomethylpyrimidine(2-) <=> ATP + 4-amino-5-hydroxymethyl-2-methylpyrimidine  (intracellular)
   Genes: ECs2906 or MetaCyc_GJFA_2866_MONOMER

6. R03472
   4-amino-5-hydroxymethyl-2-methylpyrimidine <=> 5-amino-1-(5-phosphonato-D-ribosyl)imidazol-3-ium  (intracellular)
   Genes: ECs4917

7. 2-methyl-4-amino-5-hydroxymethylpyrimidine-diphosphate:4-methyl-5-(2-phosphoethyl)-thiazole 2-methyl-4-aminopyridine-5-methenyltransferase, EC 2.5.1.3
   H(+) + 2-Methyl-4-amino-5-hydroxymethylpyrimidine diphosphate + 4-methyl-5-(2-phosphonatooxyethyl)thiazole(2-) <=> diphosphate(3-) + thiamine(1+) monophosphate(2-)  (intracellular)
   Genes: ECs4916 or MetaCyc_GJFA_4916_MONOMER

8. ATP:[ThiS] adenylyltransferase, EC 2.7.7.73
   diphosphate(3-) + C15813 <=> C15810 + ATP  (intracellular)
   Genes: ECs4915

9. ATP:thiamin-phosphate phosphotransferase, EC 2.7.4.16
   ATP + thiamine(1+) monophosphate(2-) <=> ADP + Thiamine diphosphate  (intracellular)
   Genes: ECs0470 or MetaCyc_GJFA_464_MONOMER

10. Thiamin diphosphate phosphohydrolase, EC 3.6.1.15
   H2O + Thiamine diphosphate <=> H(+) + thiamine(1+) monophosphate(2-) + phosphate  (intracellular)
   Genes: ECs0470

11. ATP:thiamine phosphotransferase, EC 2.7.1.89
   H(+) + thiamine(1+) monophosphate(2-) + ADP <=> ATP + Thiamine  (intracellular)
   Genes: ECs1484

12. thiamin monophosphate phosphohydrolase, EC 3.1.3.-
   H2O + thiamine(1+) monophosphate(2-) <=> phosphate + Thiamine  (intracellular)
   Genes: ECs1484

13. 1-Deoxy-D-xylulose-5-phosphate pyruvate-lyase (carboxylating), EC 2.2.1.7
   H(+) + pyruvate + D-glyceraldehyde 3-phosphate <=> CO(2) + 1-deoxy-D-xylulose 5-phosphate(2-)  (intracellular)
   Genes: ECs0474 or MetaCyc_GJFA_468_MONOMER

14. 2-(2-carboxy-4-methylthiazol-5-yl)ethyl phosphate isomerase, EC 5.3.99.10
   2-(2-carboxy-4-methylthiazol-5-yl)ethyl phosphate <=> (R,Z)- 2-(2-carboxy-4-methylthiazol-5(2H)-ylidene)ethyl phosphate  (intracellular)

Genes: ECs0470, MetaCyc_GJFA_464_MONOMER, ECs1484, ECs0477, ECs2387, ECs3396, ECs4915, ECs4917, ECs2907, MetaCyc_GJFA_2867_MONOMER, ECs2906, MetaCyc_GJFA_2866_MONOMER, ECs4916, MetaCyc_GJFA_4916_MONOMER, ECs0474, MetaCyc_GJFA_468_MONOMER

Subsystem: Thiamine metabolism